Galactose metabolism in Salmonella enterica subsp enterica serovar Agona str 62 H 72
Subsystem of AGORA2 Salmonella enterica subsp enterica serovar Agona str 62 H 72, a genome-scale metabolic model of Salmonella enterica subsp enterica serovar Agona str 62 H 72, version 2.01. It holds 10 reactions and 21 genes.

1. 2-dehydro-3-deoxy-6-phosphogalactonate aldolase (DDPGALA), EC 4.1.2.21
   2-Dehydro-3-deoxy-D-galactonate 6-phosphate <=> Glyceraldehyde 3-phosphate + Pyruvate  (cytosol)
   Genes: SA62_RS07535

2. galactose-6-phosphate isomerase (GAL6PI), EC 5.3.1.26
   6-Phospho-D-galactose <=> D-Tagatose 6-phosphate  (cytosol)
   Genes: WP_000151705.1 or SA62_RS24100

3. Galactitol-1-phosphate dehydrogenase (GLTPD), EC 1.1.1.251
   Galactitol 1-phosphate + NAD+ <=> H+ + NADH + D-Tagatose 6-phosphate  (cytosol)
   Genes: (WP_000866539.1 or SA62_RS07930 or WP_000869376.1 or SA62_RS22560 or WP_000844173.1 or SA62_RS22550) or (WP_000869376.1 or SA62_RS07930 or WP_000866539.1 or SA62_RS22550 or WP_000844173.1 or SA62_RS22560)

4. Galactokinase (GALK), EC 2.7.1.6
   ATP + D-Galactose => ADP + D-galactopyranose 1-phosphate + H+  (cytosol)
   Genes: SA62_RS24420 or WP_001049357.1

5. Galactose-1-Phosphate Uridylyltransferase (GALT), EC 2.7.7.10, 2.7.7.64
   D-galactopyranose 1-phosphate + H+ + UTP <=> Diphosphate + UDP-D-galactose(2-)  (cytosol)
   Genes: WP_000187473.1 or SA62_RS24415

6. UDPglucose 4-Epimerase (UDPG4E), EC 5.1.3.2
   UDPglucose <=> UDP-D-galactose(2-)  (cytosol)
   Genes: SA62_RS19940 or SA62_RS24410 or WP_001265467.1

7. UDPglucose-Hexose-1-Phosphate Uridylyltransferase (UGLT), EC 2.7.7.12
   D-galactopyranose 1-phosphate + UDPglucose <=> D-Glucose 1-phosphate + UDP-D-galactose(2-)  (cytosol)

8. UTP-Glucose-1-Phosphate Uridylyltransferase (GALU), EC 2.7.7.9
   D-Glucose 1-phosphate + H+ + UTP <=> Diphosphate + UDPglucose  (cytosol)
   Genes: WP_000981469.1 or SA62_RS19895 or SA62_RS16485 or WP_000729450.1

9. galactitol-1-phosphate:NAD+ oxidoreductase (GTLPOR)
   Galactitol 1-phosphate + NAD+ <=> L-Tagatose 6-phosphate + NADH  (cytosol)
   Genes: SA62_RS22560 or WP_000844173.1 or SA62_RS22550 or WP_000866539.1 or SA62_RS07930 or WP_000869376.1

10. 1,4-Lactone hydroxyacylhydrolase (LHAH)
   1,4-Lactone + H2O <=> 4-Hydroxyacid + H+  (cytosol)
   Genes: WP_000560527.1

Genes: SA62_RS07535, WP_000151705.1, SA62_RS24100, SA62_RS24420, WP_001049357.1, WP_000187473.1, SA62_RS24415, WP_000981469.1, SA62_RS19895, SA62_RS16485, WP_000729450.1, WP_000866539.1, SA62_RS07930, WP_000869376.1, SA62_RS22560, WP_000844173.1, SA62_RS22550, WP_000560527.1, SA62_RS19940, SA62_RS24410, WP_001265467.1